The Consensus Genome-Scale Metabolic Model of Yeast (hongzhonglu/digital_cell_course): Transport [erm, gm]
Organism: Saccharomyces cerevisiae S288C
33 reactions and 2 genes.

1. diglyceride (1-16:0, 2-16:1) transport, ER membrane-Golgi membrane (r_3789)
   diglyceride (1-16:0, 2-16:1) [endoplasmic reticulum membrane] <-> diglyceride (1-16:0, 2-16:1) [Golgi membrane]

2. diglyceride (1-16:1, 2-16:1) transport, ER membrane-Golgi membrane (r_3790)
   diglyceride (1-16:1, 2-16:1) [endoplasmic reticulum membrane] <-> diglyceride (1-16:1, 2-16:1) [Golgi membrane]

3. diglyceride (1-18:0, 2-16:1) transport, ER membrane-Golgi membrane (r_3791)
   diglyceride (1-18:0, 2-16:1) [endoplasmic reticulum membrane] <-> diglyceride (1-18:0, 2-16:1) [Golgi membrane]

4. diglyceride (1-18:1, 2-16:1) transport, ER membrane-Golgi membrane (r_3792)
   diglyceride (1-18:1, 2-16:1) [endoplasmic reticulum membrane] <-> diglyceride (1-18:1, 2-16:1) [Golgi membrane]

5. diglyceride (1-16:0, 2-18:1) transport, ER membrane-Golgi membrane (r_3793)
   diglyceride (1-16:0, 2-18:1) [endoplasmic reticulum membrane] <-> diglyceride (1-16:0, 2-18:1) [Golgi membrane]

6. diglyceride (1-16:1, 2-18:1) transport, ER membrane-Golgi membrane (r_3794)
   diglyceride (1-16:1, 2-18:1) [endoplasmic reticulum membrane] <-> diglyceride (1-16:1, 2-18:1) [Golgi membrane]

7. diglyceride (1-18:0, 2-18:1) transport, ER membrane-Golgi membrane (r_3795)
   diglyceride (1-18:0, 2-18:1) [endoplasmic reticulum membrane] <-> diglyceride (1-18:0, 2-18:1) [Golgi membrane]

8. diglyceride (1-18:1, 2-18:1) transport, ER membrane-Golgi membrane (r_3796)
   diglyceride (1-18:1, 2-18:1) [endoplasmic reticulum membrane] <-> diglyceride (1-18:1, 2-18:1) [Golgi membrane]

9. phosphatidate (1-16:0, 2-16:1) transport, ER membrane-Golgi membrane (r_3797)
   phosphatidate (1-16:0, 2-16:1) [endoplasmic reticulum membrane] <-> phosphatidate (1-16:0, 2-16:1) [Golgi membrane]

10. phosphatidate (1-16:1, 2-16:1) transport, ER membrane-Golgi membrane (r_3798)
   phosphatidate (1-16:1, 2-16:1) [endoplasmic reticulum membrane] <-> phosphatidate (1-16:1, 2-16:1) [Golgi membrane]

11. phosphatidate (1-18:0, 2-16:1) transport, ER membrane-Golgi membrane (r_3799)
   phosphatidate (1-18:0, 2-16:1) [endoplasmic reticulum membrane] <-> phosphatidate (1-18:0, 2-16:1) [Golgi membrane]

12. phosphatidate (1-18:1, 2-16:1) transport, ER membrane-Golgi membrane (r_3800)
   phosphatidate (1-18:1, 2-16:1) [endoplasmic reticulum membrane] <-> phosphatidate (1-18:1, 2-16:1) [Golgi membrane]

13. phosphatidate (1-16:0, 2-18:1) transport, ER membrane-Golgi membrane (r_3801)
   phosphatidate (1-16:0, 2-18:1) [endoplasmic reticulum membrane] <-> phosphatidate (1-16:0, 2-18:1) [Golgi membrane]

14. phosphatidate (1-16:1, 2-18:1) transport, ER membrane-Golgi membrane (r_3802)
   phosphatidate (1-16:1, 2-18:1) [endoplasmic reticulum membrane] <-> phosphatidate (1-16:1, 2-18:1) [Golgi membrane]

15. phosphatidate (1-18:0, 2-18:1) transport, ER membrane-Golgi membrane (r_3803)
   phosphatidate (1-18:0, 2-18:1) [endoplasmic reticulum membrane] <-> phosphatidate (1-18:0, 2-18:1) [Golgi membrane]

16. phosphatidate (1-18:1, 2-18:1) transport, ER membrane-Golgi membrane (r_3804)
   phosphatidate (1-18:1, 2-18:1) [endoplasmic reticulum membrane] <-> phosphatidate (1-18:1, 2-18:1) [Golgi membrane]

17. 1-phosphatidyl-1D-myo-inositol (1-16:0, 2-16:1) transport, ER membrane-Golgi membrane (r_3805)
   1-phosphatidyl-1D-myo-inositol (1-16:0, 2-16:1) [endoplasmic reticulum membrane] <-> 1-phosphatidyl-1D-myo-inositol (1-16:0, 2-16:1) [Golgi membrane]

18. 1-phosphatidyl-1D-myo-inositol (1-16:1, 2-16:1) transport, ER membrane-Golgi membrane (r_3806)
   1-phosphatidyl-1D-myo-inositol (1-16:1, 2-16:1) [endoplasmic reticulum membrane] <-> 1-phosphatidyl-1D-myo-inositol (1-16:1, 2-16:1) [Golgi membrane]

19. 1-phosphatidyl-1D-myo-inositol (1-18:0, 2-16:1) transport, ER membrane-Golgi membrane (r_3807)
   1-phosphatidyl-1D-myo-inositol (1-18:0, 2-16:1) [endoplasmic reticulum membrane] <-> 1-phosphatidyl-1D-myo-inositol (1-18:0, 2-16:1) [Golgi membrane]

20. 1-phosphatidyl-1D-myo-inositol (1-18:1, 2-16:1) transport, ER membrane-Golgi membrane (r_3808)
   1-phosphatidyl-1D-myo-inositol (1-18:1, 2-16:1) [endoplasmic reticulum membrane] <-> 1-phosphatidyl-1D-myo-inositol (1-18:1, 2-16:1) [Golgi membrane]

21. 1-phosphatidyl-1D-myo-inositol (1-16:0, 2-18:1) transport, ER membrane-Golgi membrane (r_3809)
   1-phosphatidyl-1D-myo-inositol (1-16:0, 2-18:1) [endoplasmic reticulum membrane] <-> 1-phosphatidyl-1D-myo-inositol (1-16:0, 2-18:1) [Golgi membrane]

22. 1-phosphatidyl-1D-myo-inositol (1-16:1, 2-18:1) transport, ER membrane-Golgi membrane (r_3810)
   1-phosphatidyl-1D-myo-inositol (1-16:1, 2-18:1) [endoplasmic reticulum membrane] <-> 1-phosphatidyl-1D-myo-inositol (1-16:1, 2-18:1) [Golgi membrane]

23. 1-phosphatidyl-1D-myo-inositol (1-18:0, 2-18:1) transport, ER membrane-Golgi membrane (r_3811)
   1-phosphatidyl-1D-myo-inositol (1-18:0, 2-18:1) [endoplasmic reticulum membrane] <-> 1-phosphatidyl-1D-myo-inositol (1-18:0, 2-18:1) [Golgi membrane]

24. 1-phosphatidyl-1D-myo-inositol (1-18:1, 2-18:1) transport, ER membrane-Golgi membrane (r_3812)
   1-phosphatidyl-1D-myo-inositol (1-18:1, 2-18:1) [endoplasmic reticulum membrane] <-> 1-phosphatidyl-1D-myo-inositol (1-18:1, 2-18:1) [Golgi membrane]

25. phosphatidyl-L-serine (1-16:0, 2-16:1) transport, ER membrane-Golgi membrane (r_3813)
   phosphatidyl-L-serine (1-16:0, 2-16:1) [endoplasmic reticulum membrane] <-> phosphatidyl-L-serine (1-16:0, 2-16:1) [Golgi membrane]
   Genes: NEO1 or DNF3

26. phosphatidyl-L-serine (1-16:1, 2-16:1) transport, ER membrane-Golgi membrane (r_3814)
   phosphatidyl-L-serine (1-16:1, 2-16:1) [endoplasmic reticulum membrane] <-> phosphatidyl-L-serine (1-16:1, 2-16:1) [Golgi membrane]
   Genes: NEO1 or DNF3

27. phosphatidyl-L-serine (1-18:0, 2-16:1) transport, ER membrane-Golgi membrane (r_3815)
   phosphatidyl-L-serine (1-18:0, 2-16:1) [endoplasmic reticulum membrane] <-> phosphatidyl-L-serine (1-18:0, 2-16:1) [Golgi membrane]
   Genes: NEO1 or DNF3

28. phosphatidyl-L-serine (1-18:1, 2-16:1) transport, ER membrane-Golgi membrane (r_3816)
   phosphatidyl-L-serine (1-18:1, 2-16:1) [endoplasmic reticulum membrane] <-> phosphatidyl-L-serine (1-18:1, 2-16:1) [Golgi membrane]
   Genes: NEO1 or DNF3

29. phosphatidyl-L-serine (1-16:0, 2-18:1) transport, ER membrane-Golgi membrane (r_3817)
   phosphatidyl-L-serine (1-16:0, 2-18:1) [endoplasmic reticulum membrane] <-> phosphatidyl-L-serine (1-16:0, 2-18:1) [Golgi membrane]
   Genes: NEO1 or DNF3

30. phosphatidyl-L-serine (1-16:1, 2-18:1) transport, ER membrane-Golgi membrane (r_3818)
   phosphatidyl-L-serine (1-16:1, 2-18:1) [endoplasmic reticulum membrane] <-> phosphatidyl-L-serine (1-16:1, 2-18:1) [Golgi membrane]
   Genes: NEO1 or DNF3

31. phosphatidyl-L-serine (1-18:0, 2-18:1) transport, ER membrane-Golgi membrane (r_3819)
   phosphatidyl-L-serine (1-18:0, 2-18:1) [endoplasmic reticulum membrane] <-> phosphatidyl-L-serine (1-18:0, 2-18:1) [Golgi membrane]
   Genes: NEO1 or DNF3

32. phosphatidyl-L-serine (1-18:1, 2-18:1) transport, ER membrane-Golgi membrane (r_3820)
   phosphatidyl-L-serine (1-18:1, 2-18:1) [endoplasmic reticulum membrane] <-> phosphatidyl-L-serine (1-18:1, 2-18:1) [Golgi membrane]
   Genes: NEO1 or DNF3

33. Probable phospholipid-transporting ATPase DNF3 (EC 3.6.3.1) (Aminophospholipid translocase) (APT) (Phospholipid translocase) (PLT) (r_4308)
   H2O [endoplasmic reticulum membrane] + ATP [endoplasmic reticulum membrane] + phospholipid [endoplasmic reticulum membrane] -> H+ [endoplasmic reticulum membrane] + phosphate [endoplasmic reticulum membrane] + phospholipid [Golgi membrane] + ADP [endoplasmic reticulum membrane]
   Genes: DNF3
   Note: added after new annotation (PR #142)

Genes: NEO1, DNF3